Glycerophospholipid metabolism - Pseudomonas sp. SGAir0191
KEGG pathway pssg00564
Organism: Pseudomonas sp. SGAir0191
Projected from a reference pathway through KEGG orthologs, so not all of it need apply to this organism.
Only part of this genome's gene assignments is listed here.
Class: Metabolism > Lipid metabolism

Reactions:
* sn-Glycerol 3-phosphate => 1-Acyl-sn-glycerol 3-phosphate. sn-Glycerol 3-phosphate + Acyl-CoA <=> 1-Acyl-sn-glycerol 3-phosphate + CoA (R00851, EC 2.3.1.15). Catalysed by glycerol-3-phosphate O-acyltransferase: plsB (CWR53_17140).
